D_formicigenerans (behzadk/ParaGEM): Lipids
Organism: an organism or community that the file does not name
11 reactions and 3 genes.
The model file names no subsystems; reactions are grouped by the subsystem or pathway that their identifiers have in BiGG, VMH, KEGG or MetaCyc, so a group may be only a fragment of its pathway.

1. Fatty acid  CoA ligase  Iso C140 (FACOAL140_ISO)
   ATP + CoA + Fatty acid (Iso-C14:0) => AMP + Diphosphate + Iso C140 CoA  (cytosol)
   Genes: EDR45604_1 or EDR48060_1

2. 1 acylglycerol 3 phosphate O acyltransferase (AGPATr_BS)
   0.1 Palmitoyl-CoA (n-C16:0CoA) + 0.03 Tetradecanoyl-CoA (n-C14:0CoA) + 0.01 1 Acyl sn glycerol 3 phsophate + 0.07 Iso C170 CoA + 0.17 Anteiso C170 CoA + 0.01 Iso C140 CoA + 0.2 Iso C150 CoA + 0.34 Anteiso C150 CoA + 0.05 Iso C160 CoA + 0.03 Stearyl CoA n C180CoA <=> CoA + 0.01 1 2 diacyl sn glycerol 3 phosphate  (cytosol)

3. Phosphatidic acid phosphatase (PAP_BS)
   H2O + 0.01 1 2 diacyl sn glycerol 3 phosphate => Phosphate + 0.01 1 2 diacylglycerol  (cytosol)

4. Diacylglycerol kinase (DAGK_BS)
   ATP + 0.01 1 2 diacylglycerol => ADP + H+ + 0.01 1 2 diacyl sn glycerol 3 phosphate  (cytosol)
   Genes: EDR45635_1

5. UDP glucosyltransferase  diglucosyl (UGT_BS)
   2 UDPglucose + 0.01 1 2 diacylglycerol => 2 H+ + 2 UDP + 0.01 Diglucosyl 1 2 diacylglycerol  (cytosol)

6. Glycerol 3 phosphate O acyltransferase (G3POA_BS)
   Glycerol 3-phosphate + 0.1 Palmitoyl-CoA (n-C16:0CoA) + 0.03 Tetradecanoyl-CoA (n-C14:0CoA) + 0.07 Iso C170 CoA + 0.17 Anteiso C170 CoA + 0.01 Iso C140 CoA + 0.2 Iso C150 CoA + 0.34 Anteiso C150 CoA + 0.05 Iso C160 CoA + 0.03 Stearyl CoA n C180CoA => CoA + 0.01 1 Acyl sn glycerol 3 phsophate  (cytosol)

7. Fatty acid  CoA ligase  anteiso C150 (FACOAL150_anteiso)
   ATP + CoA + Fatty acid (Anteiso-C15:0) => AMP + Diphosphate + Anteiso C150 CoA  (cytosol)
   Genes: EDR45604_1 or EDR48060_1

8. Fatty acid  CoA ligase  Iso C150 (FACOAL150_ISO)
   ATP + CoA + Fatty acid (Iso-C15:0) => AMP + Diphosphate + Iso C150 CoA  (cytosol)
   Genes: EDR45604_1 or EDR48060_1

9. Fatty acid  CoA ligase  Iso C160 (FACOAL160_ISO)
   ATP + CoA + Fatty acid (iso-C16:0) => AMP + Diphosphate + Iso C160 CoA  (cytosol)
   Genes: EDR45604_1 or EDR48060_1

10. Fatty acid  CoA ligase  anteiso C170 (FACOAL170_anteiso)
   ATP + CoA + Fatty acid (Anteiso-C17:0) => AMP + Diphosphate + Anteiso C170 CoA  (cytosol)
   Genes: EDR45604_1 or EDR48060_1

11. Fatty acid  CoA ligase  Iso C170 (FACOAL170_ISO)
   ATP + CoA + Fatty acid (Iso-C17:0) => AMP + Diphosphate + Iso C170 CoA  (cytosol)
   Genes: EDR45604_1 or EDR48060_1